Glycerophospholipid metabolism in Clostridium botulinum A str. ATCC 3502 (part 2 of 2)
Subsystem of AGORA 1.03 Clostridium botulinum A str. ATCC 3502, a genome-scale metabolic model of Clostridium botulinum A str. ATCC 3502. It holds 189 reactions and 30 genes.

reaction | equation | compartment | EC | gene rule | PMID
PGPPAI17: anteisoheptadecanoyl-Phosphatidylglycerophosphate phosphohydrolase | H2O + Phosphatidylglycerophosphate (14-methyl-hexadecanoyl, anteiso-C17) -> Phosphatidylglycerol (14-methyl-hexadecanoyl, anteiso-C17) + phosphate | cytosol | - | g.1398.peg.2252 | -
PSSAAI17: anteisoheptadecanoyl-CDPdiacylglycerol-serine O-phosphatidyltransferase | CDP-1,2-dianteisoheptadecanoylglycerol (14-methyl-hexadecanoyl, anteiso-C17) + L-serine -> CMP + H+ + Phosphatidylserine (14-methyl-hexadecanoyl, anteiso-C17) | cytosol | - | g.1398.peg.1167 | -
PSDAI17: anteisoheptadecanoyl-phosphatidylserine decarboxylase | H+ + Phosphatidylserine (14-methyl-hexadecanoyl, anteiso-C17) -> CO2 + Phosphatidylethanolamine (14-methyl-hexadecanoyl, anteiso-C17) | cytosol | - | g.1398.peg.667 or g.1398.peg.1250 or g.1398.peg.285 | -
PAAI17P: anteisoheptadecanoyl-phosphatidic acid phosphatase | H2O + 1,2-dianteisoheptadecanoyl-sn-glycerol 3-phosphate (14-methyl-hexadecanoyl, anteiso-C17) -> 1,2-Dianteisoheptadecanoyl-sn-glycerol + phosphate | cytosol | - | - | -
AIHDUDPMG: anteisoheptadecanoyl-UDP-glucosyltransferase (monoglucosyl) | 1,2-Dianteisoheptadecanoyl-sn-glycerol + UDPglucose <-> H+ + Monoglucosyl-1,2 dianteisoheptadecanoylglycerol + UDP | cytosol | - | g.1398.peg.594 | -
AIHDUPDG: anteisoheptadecanoyl-UDP-glucosyltransferase (diglucosyl) | Monoglucosyl-1,2 dianteisoheptadecanoylglycerol + UDPglucose <-> Diglucosyl-1,2 dianteisoheptadecanoylglycerol + H+ + UDP | cytosol | - | g.1398.peg.594 | -
IAHDGK: anteisoheptadecanoyl-Diacylglycerol kinase | 1,2-Dianteisoheptadecanoyl-sn-glycerol + ATP -> ADP + H+ + 1,2-dianteisoheptadecanoyl-sn-glycerol 3-phosphate (14-methyl-hexadecanoyl, anteiso-C17) | cytosol | - | g.1398.peg.2289 | -
G3PATI14: isotetradecanoyl-glycerol-3-phosphate O-acyltransferase | Glycerol 3-phosphate + H+ + fa1coa,Iso-C14:0 CoA Isotetradecanoyl-CoA -> 1-isotetradecanoyl-sn-glycerol 3-phosphate (12-methyl-tridecanoyl, iso-C14) + CoA | cytosol | - | g.1398.peg.1871 and g.1398.peg.1955 | -
ACOAAGPATI14: isotetradecanoyl-1-acylglycerol-3-phosphate O-acyltransferase | 1-isotetradecanoyl-sn-glycerol 3-phosphate (12-methyl-tridecanoyl, iso-C14) + fa1coa,Iso-C14:0 CoA Isotetradecanoyl-CoA -> CoA + H+ + 1,2-diisotetradecanoyl-sn-glycerol 3-phosphate (12-methyl-tridecanoyl, iso-C14) | cytosol | - | g.1398.peg.2984 or g.1398.peg.1884 | -
DASYNI14: isotetradecanoyl-phosphatidate cytidylyltransferase | CTP + H+ + 1,2-diisotetradecanoyl-sn-glycerol 3-phosphate (12-methyl-tridecanoyl, iso-C14) -> CDP-1,2-diisotetradecanoylglycerol (12-methyl-tridecanoyl, iso-C14) + Diphosphate | cytosol | - | g.1398.peg.1068 | -
PGSAI14: isotetradecanoyl-CDPdiacylglycerolsn-glycerol-3-phosphate 3-phosphatidyltransferase | CDP-1,2-diisotetradecanoylglycerol (12-methyl-tridecanoyl, iso-C14) + Glycerol 3-phosphate -> CMP + H+ + Phosphatidylglycerophosphate (12-methyltridecanoyl, iso-C14) | cytosol | - | g.1398.peg.1129 | -
PGPPI14: isotetradecanoyl-Phosphatidylglycerophosphate phosphohydrolase | H2O + Phosphatidylglycerophosphate (12-methyltridecanoyl, iso-C14) -> Phosphatidylglycerol (12-methyltridecanoyl, iso-C14) + phosphate | cytosol | - | g.1398.peg.2252 | -
PSSAI14: isotetradecanoyl-CDPdiacylglycerol-serine O-phosphatidyltransferase | CDP-1,2-diisotetradecanoylglycerol (12-methyl-tridecanoyl, iso-C14) + L-serine -> CMP + H+ + Phosphatidylserine (12-methyl-tridecanoyl, iso-C14) | cytosol | - | g.1398.peg.1167 | -
PSDI14: isotetradecanoyl-phosphatidylserine decarboxylase | H+ + Phosphatidylserine (12-methyl-tridecanoyl, iso-C14) -> CO2 + Phosphatidylethanolamine (12-methyl-tridecanoyl, iso-C14) | cytosol | - | g.1398.peg.1250 or g.1398.peg.285 or g.1398.peg.667 | -
G3PATI15: isopentadecanoyl-glycerol-3-phosphate O-acyltransferase | Glycerol 3-phosphate + H+ + fa3coa,Iso-C15:0 CoA Isopentadecanoyl-CoA -> 1-isopentadecanoyl-sn-glycerol 3-phosphate (13-methyl-tetradecanoyl, iso-C15) + CoA | cytosol | - | g.1398.peg.1955 and g.1398.peg.1871 | -
ACOAAGPATI15: isopentadecanoyl-1-acylglycerol-3-phosphate O-acyltransferase | 1-isopentadecanoyl-sn-glycerol 3-phosphate (13-methyl-tetradecanoyl, iso-C15) + fa3coa,Iso-C15:0 CoA Isopentadecanoyl-CoA -> CoA + H+ + 1,2-diisopentadecanoyl-sn-glycerol 3-phosphate (13-methyl-tetradecanoyl, iso-C15) | cytosol | - | g.1398.peg.2984 or g.1398.peg.1884 | -
DASYNI15: isopentadecanoyl-phosphatidate cytidylyltransferase | CTP + H+ + 1,2-diisopentadecanoyl-sn-glycerol 3-phosphate (13-methyl-tetradecanoyl, iso-C15) -> CDP-1,2-diisopentadecanoylglycerol (13-methyl-tetradecanoyl, iso-C15) + Diphosphate | cytosol | - | g.1398.peg.1068 | -
PGSAI15: isopentadecanoyl-CDPdiacylglycerolsn-glycerol-3-phosphate 3-phosphatidyltransferase | CDP-1,2-diisopentadecanoylglycerol (13-methyl-tetradecanoyl, iso-C15) + Glycerol 3-phosphate -> CMP + H+ + Phosphatidylglycerophosphate (13-methyltetradecanoyl, iso-C15) | cytosol | - | g.1398.peg.1129 | -
PGPPI15: isopentadecanoyl-Phosphatidylglycerophosphate phosphohydrolase | H2O + Phosphatidylglycerophosphate (13-methyltetradecanoyl, iso-C15) -> Phosphatidylglycerol (13-methyltetradecanoyl, iso-C15) + phosphate | cytosol | - | g.1398.peg.2252 | -
PSSAI15: isopentadecanoyl-CDPdiacylglycerol-serine O-phosphatidyltransferase | CDP-1,2-diisopentadecanoylglycerol (13-methyl-tetradecanoyl, iso-C15) + L-serine -> CMP + H+ + Phosphatidylserine (13-methyl-tetradecanoyl, iso-C15) | cytosol | - | g.1398.peg.1167 | -
PSDI15: isopentadecanoyl-phosphatidylserine decarboxylase | H+ + Phosphatidylserine (13-methyl-tetradecanoyl, iso-C15) -> CO2 + Phosphatidylethanolamine (13-methyl-tetradecanoyl, iso-C15) | cytosol | - | g.1398.peg.667 or g.1398.peg.1250 or g.1398.peg.285 | -
G3PATI16: isohexadecanoyl-glycerol-3-phosphate O-acyltransferase | Glycerol 3-phosphate + H+ + fa6coa,Iso-C16:0 CoA Isohexadecanoyl-CoA -> 1-isohexadecanoyl-sn-glycerol 3-phosphate (14-methyl-pentadecanoyl, iso-C16) + CoA | cytosol | - | g.1398.peg.1955 and g.1398.peg.1871 | -
ACOAAGPATI16: isohexadecanoyl-1-acylglycerol-3-phosphate O-acyltransferase | 1-isohexadecanoyl-sn-glycerol 3-phosphate (14-methyl-pentadecanoyl, iso-C16) + fa6coa,Iso-C16:0 CoA Isohexadecanoyl-CoA -> CoA + H+ + 1,2-diisohexadecanoyl-sn-glycerol 3-phosphate (14-methyl-pentadecanoyl, iso-C16) | cytosol | - | g.1398.peg.2984 or g.1398.peg.1884 | -
DASYNI16: isohexadecanoyl-phosphatidate cytidylyltransferase | CTP + H+ + 1,2-diisohexadecanoyl-sn-glycerol 3-phosphate (14-methyl-pentadecanoyl, iso-C16) -> CDP-1,2-diisohexadecanoylglycerol (14-methyl-pentadecanoyl, iso-C16) + Diphosphate | cytosol | - | g.1398.peg.1068 | -
PGSAI16: isohexadecanoyl-CDPdiacylglycerolsn-glycerol-3-phosphate 3-phosphatidyltransferase | CDP-1,2-diisohexadecanoylglycerol (14-methyl-pentadecanoyl, iso-C16) + Glycerol 3-phosphate -> CMP + H+ + Phosphatidylglycerophosphate (14-methylpentadecanoyl, iso-C16) | cytosol | - | g.1398.peg.1129 | -
PGPPI16: isohexadecanoyl-Phosphatidylglycerophosphate phosphohydrolase | H2O + Phosphatidylglycerophosphate (14-methylpentadecanoyl, iso-C16) -> Phosphatidylglycerol (14-methylpentadecanoyl, iso-C16) + phosphate | cytosol | - | g.1398.peg.2252 | -
PSSAI16: isohexadecanoyl-CDPdiacylglycerol-serine O-phosphatidyltransferase | CDP-1,2-diisohexadecanoylglycerol (14-methyl-pentadecanoyl, iso-C16) + L-serine -> CMP + H+ + Phosphatidylserine (14-methyl-pentadecanoyl, iso-C16) | cytosol | - | g.1398.peg.1167 | -
PSDI16: isohexadecanoyl-phosphatidylserine decarboxylase | H+ + Phosphatidylserine (14-methyl-pentadecanoyl, iso-C16) -> CO2 + Phosphatidylethanolamine (14-methyl-pentadecanoyl, iso-C16) | cytosol | - | g.1398.peg.667 or g.1398.peg.285 or g.1398.peg.1250 | -
G3PATI17: isoheptadecanoyl-glycerol-3-phosphate O-acyltransferase | Glycerol 3-phosphate + fa11coa, Iso-C17:0 CoA Isoheptadecanoyl-CoA -> 1-isoheptadecanoyl-sn-glycerol 3-phosphate (15-methyl-hexadecanoyl, iso-C17) + CoA | cytosol | - | g.1398.peg.1955 and g.1398.peg.1871 | -
ACOAAGPATI17: isoheptadecanoyl-1-acylglycerol-3-phosphate O-acyltransferase | 1-isoheptadecanoyl-sn-glycerol 3-phosphate (15-methyl-hexadecanoyl, iso-C17) + fa11coa, Iso-C17:0 CoA Isoheptadecanoyl-CoA -> CoA + 1,2-diisoheptadecanoyl-sn-glycerol 3-phosphate (15-methyl-hexadecanoyl, iso-C17) | cytosol | - | g.1398.peg.1884 or g.1398.peg.2984 | -
DASYNI17: isoheptadecanoyl-phosphatidate cytidylyltransferase | CTP + H+ + 1,2-diisoheptadecanoyl-sn-glycerol 3-phosphate (15-methyl-hexadecanoyl, iso-C17) -> CDP-1,2-diisoheptadecanoylglycerol (15-methyl-hexadecanoyl, iso-C17) + Diphosphate | cytosol | - | g.1398.peg.1068 | -
PGSAI17: isoheptadecanoyl-CDPdiacylglycerolsn-glycerol-3-phosphate 3-phosphatidyltransferase | CDP-1,2-diisoheptadecanoylglycerol (15-methyl-hexadecanoyl, iso-C17) + Glycerol 3-phosphate -> CMP + H+ + Phosphatidylglycerophosphate (15-methyl-hexadecanoyl, iso-C17) | cytosol | - | g.1398.peg.1129 | -
PGPPI17: isoheptadecanoyl-Phosphatidylglycerophosphate phosphohydrolase | H2O + Phosphatidylglycerophosphate (15-methyl-hexadecanoyl, iso-C17) -> Phosphatidylglycerol (15-methyl-hexadecanoyl, iso-C17) + phosphate | cytosol | - | g.1398.peg.2252 | -
PSSAI17: isoheptadecanoyl-CDPdiacylglycerol-serine O-phosphatidyltransferase | CDP-1,2-diisoheptadecanoylglycerol (15-methyl-hexadecanoyl, iso-C17) + L-serine -> CMP + H+ + Phosphatidylserine (15-methyl-hexadecanoyl, iso-C17) | cytosol | - | g.1398.peg.1167 | -
PSDI17: isoheptadecanoyl-phosphatidylserine decarboxylase | H+ + Phosphatidylserine (15-methyl-hexadecanoyl, iso-C17) -> CO2 + Phosphatidylethanolamine (15-methyl-hexadecanoyl, iso-C17) | cytosol | - | g.1398.peg.667 or g.1398.peg.285 or g.1398.peg.1250 | -
PAI17P: isoheptadecanoyl-phosphatidic acid phosphatase | H2O + 1,2-diisoheptadecanoyl-sn-glycerol 3-phosphate (15-methyl-hexadecanoyl, iso-C17) -> 1,2-Diisoheptadecanoyl-sn-glycerol + phosphate | cytosol | - | - | -
IHDGK: isoheptadecanoyl-Diacylglycerol kinase | 1,2-Diisoheptadecanoyl-sn-glycerol + ATP -> ADP + H+ + 1,2-diisoheptadecanoyl-sn-glycerol 3-phosphate (15-methyl-hexadecanoyl, iso-C17) | cytosol | - | g.1398.peg.2289 | -
G3PCT: glycerol-3-phosphate cytidylyltransferase | CTP + Glycerol 3-phosphate + H+ -> CDPglycerol + Diphosphate | cytosol | 2.7.7.39 | unknown gene | -
PSSA140: Phosphatidylserine syntase (n-C14:0) | CDP-1,2-ditetradecanoylglycerol + L-serine -> CMP + H+ + phosphatidylserine (ditetradecanoyl, n-C14:0) | cytosol | - | g.1398.peg.1167 | -
PSD140: Phosphatidylserine decarboxylase (n-C14:0) | H+ + phosphatidylserine (ditetradecanoyl, n-C14:0) -> CO2 + phosphatidylethanolamine (ditetradecanoyl, n-C14:0) | cytosol | - | g.1398.peg.667 or g.1398.peg.1250 or g.1398.peg.285 | -
AIPDUDPMG: anteisopentadecanoyl-UDP-glucosyltransferase (monoglucosyl) | 1,2-Dianteisopentadecanoyl-sn-glycerol + UDPglucose <-> H+ + Monoglucosyl-1,2 dianteisopentadecanoylglycerol + UDP | cytosol | - | g.1398.peg.594 | -
AIPDUDPG: anteisopentadecanoyl-UDP-glucosyltransferase (diglucosyl) | Monoglucosyl-1,2 dianteisopentadecanoylglycerol + UDPglucose <-> Diglucosyl-1,2 dianteisopentadecanoylglycerol + H+ + UDP | cytosol | - | g.1398.peg.594 | -
APAT: apolipoprotein N acyl transferase | Acetyl-CoA + H2O + 2,3,4,5-Tetrahydrodipicolinate <-> N Acetyl L 2 amino 6 oxopimelate + CoA | cytosol | - | g.1398.peg.2904 | -
DAGK120: diacylglycerol kinase (n-C12:0) | 1,2-Diacyl-sn-glycerol (didodecanoyl, n-C12:0) + ATP -> ADP + H+ + 1,2-didodecanoyl-sn-glycerol 3-phosphate | cytosol | - | g.1398.peg.2289 | -
DAGK140: diacylglycerol kinase (n-C14:0) | 1,2-Diacyl-sn-glycerol (ditetradecanoyl, n-C14:0) + ATP -> ADP + H+ + 1,2-ditetradecanoyl-sn-glycerol 3-phosphate | cytosol | - | g.1398.peg.2289 | -
DAGK141: diacylglycerol kinase (n-C14:1) | 1,2-Diacyl-sn-glycerol (ditetradec-7-enoyl, n-C14:1) + ATP -> ADP + H+ + 1,2-ditetradec-7-enoyl-sn-glycerol 3-phosphate | cytosol | - | g.1398.peg.2289 | -
DAGK160: diacylglycerol kinase (n-C16:0) | 1,2-Diacyl-sn-glycerol (dihexadecanoyl, n-C16:0) + ATP -> ADP + H+ + 1,2-dihexadecanoyl-sn-glycerol 3-phosphate | cytosol | 2.7.1.107 | g.1398.peg.2289 | -
DAGK161: diacylglycerol kinase (n-C16:1) | 1,2-Diacyl-sn-glycerol (dihexadec-9-enoyl, n-C16:1) + ATP -> ADP + H+ + 1,2-dihexadec-9-enoyl-sn-glycerol 3-phosphate | cytosol | - | g.1398.peg.2289 | -
DAGK181: diacylglycerol kinase (n-C18:1) | 1,2-Diacyl-sn-glycerol (dioctadec-11-enoyl, n-C18:1) + ATP -> ADP + H+ + 1,2-dioctadec-11-enoyl-sn-glycerol 3-phosphate | cytosol | - | g.1398.peg.2289 | -
GPDDA1: Glycerophosphodiester Phosphodiesterase (Glycerophosphocholine) | sn-Glycero-3-phosphocholine + H2O -> Choline + Glycerol 3-phosphate + H+ | cytosol | 3.1.4.2, 3.1.4.46 | g.1398.peg.115 or g.1398.peg.2078 or g.1398.peg.2011 | -
IAPDGK: anteisopentadecanoyl-Diacylglycerol kinase | 1,2-Dianteisopentadecanoyl-sn-glycerol + ATP -> ADP + H+ + 1,2-dianteisopentadecanoyl-sn-glycerol 3-phosphate (12-methyl-tetradecanoyl, anteiso-C15) | cytosol | - | g.1398.peg.2289 | -
IHXDGK: isohexadecanoyl-Diacylglycerol kinase | 1,2-Diisohexadecanoyl-sn-glycerol + ATP -> ADP + H+ + 1,2-diisohexadecanoyl-sn-glycerol 3-phosphate (14-methyl-pentadecanoyl, iso-C16) | cytosol | - | g.1398.peg.2289 | -
IPDGK: isopentadecanoyl-Diacylglycerol kinase | 1,2-Diisopentadecanoyl-sn-glycerol + ATP -> ADP + H+ + 1,2-diisopentadecanoyl-sn-glycerol 3-phosphate (13-methyl-tetradecanoyl, iso-C15) | cytosol | - | g.1398.peg.2289 | -
ITDGK: isotetradecanoyl-Diacylglycerol kinase | 1,2-Diisotetradecanoyl-sn-glycerol + ATP -> ADP + H+ + 1,2-diisotetradecanoyl-sn-glycerol 3-phosphate (12-methyl-tridecanoyl, iso-C14) | cytosol | - | g.1398.peg.2289 | -
LPLIPAL1E120: Lysophospholipase L1 (2-acylglycerophosphoethanolamine, n-C12:0) | 1-Acyl-sn-glycero-3-phosphoethanolamine (n-C12:0) + H2O -> laurate + sn-Glycero-3-phosphoethanolamine + H+ | cytosol | - | g.1398.peg.3564 | -
GPDDA2: Glycerophosphodiester phosphodiesterase (Glycerophosphoethanolamine) | sn-Glycero-3-phosphoethanolamine + H2O -> Ethanolamine + Glycerol 3-phosphate + H+ | cytosol | 3.1.4.2, 3.1.4.46 | g.1398.peg.2011 or g.1398.peg.2078 or g.1398.peg.115 | -
LPLIPAL1E140: Lysophospholipase L1 (2-acylglycerophosphoethanolamine, n-C14:0) | 1-Acyl-sn-glycero-3-phosphoethanolamine (n-C14:0) + H2O -> sn-Glycero-3-phosphoethanolamine + H+ + tetradecanoate (n-C14:0) | cytosol | - | g.1398.peg.3564 | -
LPLIPAL1E141: Lysophospholipase L1 (2-acylglycerophosphoethanolamine, n-C14:1) | 1-Acyl-sn-glycero-3-phosphoethanolamine (n-C14:1) + H2O -> sn-Glycero-3-phosphoethanolamine + H+ + tetradecenoate (n-C14:1) | cytosol | - | g.1398.peg.3564 | -
LPLIPAL1E160: Lysophospholipase L1 (2-acylglycerophosphoethanolamine, n-C16:0) | 1-Acyl-sn-glycero-3-phosphoethanolamine (n-C16:0) + H2O -> sn-Glycero-3-phosphoethanolamine + H+ + Hexadecanoate (n-C16:0) | cytosol | - | g.1398.peg.3564 | -
LPLIPAL1E161: Lysophospholipase L1 (2-acylglycerophosphoethanolamine, n-C16:1) | 1-Acyl-sn-glycero-3-phosphoethanolamine (n-C16:1) + H2O -> sn-Glycero-3-phosphoethanolamine + H+ + Hexadecenoate (n-C16:1) | cytosol | - | g.1398.peg.3564 | -
LPLIPAL1E180: Lysophospholipase L1 (2-acylglycerophosphoethanolamine, n-C18:0) | 1-Acyl-sn-glycero-3-phosphoethanolamine (n-C18:0) + H2O -> sn-Glycero-3-phosphoethanolamine + H+ + octadecanoate (n-C18:0) | cytosol | - | g.1398.peg.3564 | -
LPLIPAL1E181: Lysophospholipase L1 (2-acylglycerophosphoethanolamine, n-C18:1) | 1-Acyl-sn-glycero-3-phosphoethanolamine (n-C18:1) + H2O -> sn-Glycero-3-phosphoethanolamine + H+ + octadecenoate (n-C18:1) | cytosol | - | g.1398.peg.3564 | -
LPLIPAL1G120: Lysophospholipase L1 (2-acylglycerophosphoglycerol, n-C12:0) | 1-Acyl-sn-glycero-3-phosphoglycerol (n-C12:0) + H2O -> laurate + Glycerophosphoglycerol + H+ | cytosol | - | g.1398.peg.3564 | -
GPDDA4: Glycerophosphodiester phosphodiesterase (Glycerophosphoglycerol) | Glycerophosphoglycerol + H2O -> Glycerol 3-phosphate + Glycerol + H+ | cytosol | 3.1.4.46 | g.1398.peg.2011 or g.1398.peg.115 or g.1398.peg.2078 | -
LPLIPAL1G140: Lysophospholipase L1 (2-acylglycerophosphoglycerol, n-C14:0) | 1-Acyl-sn-glycero-3-phosphoglycerol (n-C14:0) + H2O -> Glycerophosphoglycerol + H+ + tetradecanoate (n-C14:0) | cytosol | - | g.1398.peg.3564 | -
LPLIPAL1G141: Lysophospholipase L1 (2-acylglycerophosphoglycerol, n-C14:1) | 1-Acyl-sn-glycero-3-phosphoglycerol (n-C14:1) + H2O -> Glycerophosphoglycerol + H+ + tetradecenoate (n-C14:1) | cytosol | - | g.1398.peg.3564 | -
LPLIPAL1G160: Lysophospholipase L1 (2-acylglycerophosphoglycerol, n-C16:0) | 1-Acyl-sn-glycero-3-phosphoglycerol (n-C16:0) + H2O -> Glycerophosphoglycerol + H+ + Hexadecanoate (n-C16:0) | cytosol | - | g.1398.peg.3564 | -
LPLIPAL1G161: Lysophospholipase L1 (2-acylglycerophosphoglycerol, n-C16:1) | 1-Acyl-sn-glycero-3-phosphoglycerol (n-C16:1) + H2O -> Glycerophosphoglycerol + H+ + Hexadecenoate (n-C16:1) | cytosol | - | g.1398.peg.3564 | -
LPLIPAL1G180: Lysophospholipase L1 (2-acylglycerophosphoglycerol, n-C18:0) | 1-Acyl-sn-glycero-3-phosphoglycerol (n-C18:0) + H2O -> Glycerophosphoglycerol + H+ + octadecanoate (n-C18:0) | cytosol | - | g.1398.peg.3564 | -
LPLIPAL1G181: Lysophospholipase L1 (2-acylglycerophosphoglycerol, n-C18:1) | 1-Acyl-sn-glycero-3-phosphoglycerol (n-C18:1) + H2O -> Glycerophosphoglycerol + H+ + octadecenoate (n-C18:1) | cytosol | - | g.1398.peg.3564 | -
LPLIPAL2A120: Lysophospholipase L2 (2-acylglycerophosphotidate, n-C12:0) | 2-dodecanoyl-sn-glycerol 3-phosphate + H2O -> laurate + Glycerol 3-phosphate + 2 H+ | cytosol | 3.1.1.5 | g.1398.peg.3564 | -
LPLIPAL2A140: Lysophospholipase L2 (2-acylglycerophosphotidate, n-C14:0) | 2-tetradecanoyl-sn-glycerol 3-phosphate + H2O -> Glycerol 3-phosphate + 2 H+ + tetradecanoate (n-C14:0) | cytosol | 3.1.1.5 | g.1398.peg.3564 | -
LPLIPAL2A141: Lysophospholipase L2 (2-acylglycerophosphotidate, n-C14:1) | 2-tetradec-7-enoyl-sn-glycerol 3-phosphate + H2O -> Glycerol 3-phosphate + 2 H+ + tetradecenoate (n-C14:1) | cytosol | 3.1.1.5 | g.1398.peg.3564 | -
LPLIPAL2A160: Lysophospholipase L2 (2-acylglycerophosphotidate, n-C16:0) | 2-hexadecanoyl-sn-glycerol 3-phosphate + H2O -> Glycerol 3-phosphate + 2 H+ + Hexadecanoate (n-C16:0) | cytosol | 3.1.1.5 | g.1398.peg.3564 | -
LPLIPAL2A161: Lysophospholipase L2 (2-acylglycerophosphotidate, n-C16:1) | 2-hexadec-9-enoyl-sn-glycerol 3-phosphate + H2O -> Glycerol 3-phosphate + 2 H+ + Hexadecenoate (n-C16:1) | cytosol | - | g.1398.peg.3564 | -
LPLIPAL2A180: Lysophospholipase L2 (2-acylglycerophosphotidate, n-C18:0) | 2-octadecanoyl-sn-glycerol 3-phosphate + H2O -> Glycerol 3-phosphate + 2 H+ + octadecanoate (n-C18:0) | cytosol | 3.1.1.5 | g.1398.peg.3564 | -
LPLIPAL2A181: Lysophospholipase L2 (2-acylglycerophosphotidate, n-C18:1) | 2-octadec-11-enoyl-sn-glycerol 3-phosphate + H2O -> Glycerol 3-phosphate + 2 H+ + octadecenoate (n-C18:1) | cytosol | - | g.1398.peg.3564 | -
LPLIPAL2E120: Lysophospholipase L2 (2-acylglycerophosphoethanolamine, n-C12:0) | 2-Acyl-sn-glycero-3-phosphoethanolamine (n-C12:0) + H2O -> laurate + sn-Glycero-3-phosphoethanolamine + H+ | cytosol | - | g.1398.peg.3564 | -
LPLIPAL2E140: Lysophospholipase L2 (2-acylglycerophosphoethanolamine, n-C14:0) | 2-Acyl-sn-glycero-3-phosphoethanolamine (n-C14:0) + H2O -> sn-Glycero-3-phosphoethanolamine + H+ + tetradecanoate (n-C14:0) | cytosol | - | g.1398.peg.3564 | -
LPLIPAL2E141: Lysophospholipase L2 (2-acylglycerophosphoethanolamine, n-C14:1) | 2-Acyl-sn-glycero-3-phosphoethanolamine (n-C14:1) + H2O -> sn-Glycero-3-phosphoethanolamine + H+ + tetradecenoate (n-C14:1) | cytosol | - | g.1398.peg.3564 | -
LPLIPAL2E160: Lysophospholipase L2 (2-acylglycerophosphoethanolamine, n-C16:0) | 2-Acyl-sn-glycero-3-phosphoethanolamine (n-C16:0) + H2O -> sn-Glycero-3-phosphoethanolamine + H+ + Hexadecanoate (n-C16:0) | cytosol | 3.1.1.5 | g.1398.peg.3564 | -
LPLIPAL2E161: Lysophospholipase L2 (2-acylglycerophosphoethanolamine, n-C16:1) | 2-Acyl-sn-glycero-3-phosphoethanolamine (n-C16:1) + H2O -> sn-Glycero-3-phosphoethanolamine + H+ + Hexadecenoate (n-C16:1) | cytosol | - | g.1398.peg.3564 | -
LPLIPAL2E180: Lysophospholipase L2 (2-acylglycerophosphoethanolamine, n-C18:0) | 2-Acyl-sn-glycero-3-phosphoethanolamine (n-C18:0) + H2O -> sn-Glycero-3-phosphoethanolamine + H+ + octadecanoate (n-C18:0) | cytosol | 3.1.1.5 | g.1398.peg.3564 | -
LPLIPAL2E181: Lysophospholipase L2 (2-acylglycerophosphoethanolamine, n-C18:1) | 2-Acyl-sn-glycero-3-phosphoethanolamine (n-C18:1) + H2O -> sn-Glycero-3-phosphoethanolamine + H+ + octadecenoate (n-C18:1) | cytosol | - | g.1398.peg.3564 | -
LPLIPAL2G120: Lysophospholipase L2 (2-acylglycerophosphoglycerol, n-C12:0) | 2-Acyl-sn-glycero-3-phosphoglycerol (n-C12:0) + H2O -> laurate + Glycerophosphoglycerol + H+ | cytosol | - | g.1398.peg.3564 | -
LPLIPAL2G140: Lysophospholipase L2 (2-acylglycerophosphoglycerol, n-C14:0) | 2-Acyl-sn-glycero-3-phosphoglycerol (n-C14:0) + H2O -> Glycerophosphoglycerol + H+ + tetradecanoate (n-C14:0) | cytosol | - | g.1398.peg.3564 | -
LPLIPAL2G141: Lysophospholipase L2 (2-acylglycerophosphoglycerol, n-C14:1) | 2-Acyl-sn-glycero-3-phosphoglycerol (n-C14:1) + H2O -> Glycerophosphoglycerol + H+ + tetradecenoate (n-C14:1) | cytosol | - | g.1398.peg.3564 | -
LPLIPAL2G160: Lysophospholipase L2 (2-acylglycerophosphoglycerol, n-C16:0) | 2-Acyl-sn-glycero-3-phosphoglycerol (n-C16:0) + H2O -> Glycerophosphoglycerol + H+ + Hexadecanoate (n-C16:0) | cytosol | - | g.1398.peg.3564 | -
LPLIPAL2G161: Lysophospholipase L2 (2-acylglycerophosphoglycerol, n-C16:1) | 2-Acyl-sn-glycero-3-phosphoglycerol (n-C16:1) + H2O -> Glycerophosphoglycerol + H+ + Hexadecenoate (n-C16:1) | cytosol | - | g.1398.peg.3564 | -
LPLIPAL2G180: Lysophospholipase L2 (2-acylglycerophosphoglycerol, n-C18:0) | 2-Acyl-sn-glycero-3-phosphoglycerol (n-C18:0) + H2O -> Glycerophosphoglycerol + H+ + octadecanoate (n-C18:0) | cytosol | - | g.1398.peg.3564 | -
LPLIPAL2G181: Lysophospholipase L2 (2-acylglycerophosphoglycerol, n-C18:1) | 2-Acyl-sn-glycero-3-phosphoglycerol (n-C18:1) + H2O -> Glycerophosphoglycerol + H+ + octadecenoate (n-C18:1) | cytosol | - | g.1398.peg.3564 | -
PETHCT: Phosphoethanolamine Cytidyltransferase | CTP + O-phosphonatoethanaminium(1-) + H+ -> CDP-ethanolamine(1-) + Diphosphate | cytosol | 2.7.7.14 | g.1398.peg.2532 | -